Carbapenem biosynthesis - Hydrogenophaga sp. RAC07
KEGG pathway hyr00332
Organism: Hydrogenophaga sp. RAC07 (Prokaryotes > Bacteria > Betaproteobacteria > Hydrogenophaga)
Projected from a reference pathway through KEGG orthologs, so not all of it need apply to this organism.
Only part of this genome's gene assignments is listed here.
Class: Metabolism > Biosynthesis of other secondary metabolites

Carbapenems are broad-spectrum beta-lactam antibiotics, which are often considered as the antibiotics of last resort. A naturally occurring carbapenem, thienamycin, was first discovered in Streptomyces cattleya. This diagram shows how a simple carbapenem, carbapenem-3-carboxylate, is synthesized from malonyl-CoA and pyrroline-5-carboxylate. For structurally complex carbapenems, such as thienamycin, olivanic acid, epi-thienamycin and carbapenems of the OA-6129 group, uncertainty remains about the mechanism and timing for the inversion of the C-5 carbapenam bridgehead, the desaturation of the C-2/C-3 bond and the attachment of the C-2 and C-6 side chains.

## Reactions
  L-Glutamate => L-Glutamyl 5-phosphate. ATP + L-Glutamate <=> ADP + L-Glutamyl 5-phosphate (R00239, EC 2.7.2.11). Catalysed by glutamate 5-kinase: proB (BSY239_3043).
  L-Glutamyl 5-phosphate => L-Glutamate 5-semialdehyde. L-Glutamate 5-semialdehyde + Orthophosphate + NADP+ <=> L-Glutamyl 5-phosphate + NADPH + H+ (R03313, EC 1.2.1.41). Catalysed by glutamate-5-semialdehyde dehydrogenase: proA (BSY239_4004).
